Path2Models BMID000000140247: Galactose metabolism
Organism: Pseudomonas aeruginosa (strain UCBPP-PA14)
7 reactions and 7 genes.
The model assigns no subsystems; reactions are grouped by the KEGG pathway of their KEGG reaction, so a group may be only a fragment of its pathway. Arrows are two-way because the pipeline did not curate directions.

- alpha-D-glucose 6-phosphate(2-) <-> alpha-D-glucose 1-phosphate(2-) in the intracellular. alpha-D-Glucose 1-phosphate 1,6-phosphomutase (EC 5.4.2.10, 5.4.2.2, 5.4.2.5, 5.4.2.6, 5.4.2.8), encoded by PA14_70270 or MetaCyc_GI5K_5721_MONOMER.
- H(+) + diphosphate(3-) + UDP-D-glucose(2-) <-> H(+) + UTP (3-) + alpha-D-glucose 1-phosphate(2-) in the intracellular. UTP:alpha-D-glucose-1-phosphate uridylyltransferase (EC 2.7.7.9), encoded by PA14_38350 or MetaCyc_GI5K_3102_MONOMER.
- H(+) + alpha-D-glucose 6-phosphate(2-) + ADP <-> ATP + alpha-D-glucose in the intracellular. ATP:alpha-D-glucose 6-phosphotransferase (EC 2.7.1.1, 2.7.1.2), encoded by PA14_22930.
- H2O + alpha-D-glucose 6-phosphate(2-) <-> phosphate + alpha-D-glucose in the intracellular. alpha-D-Glucose 6-phosphate phosphohydrolase (EC 3.1.3.9), encoded by PA14_22930.
- UDP-D-glucose(2-) <-> UDP-alpha-D-galactose in the intracellular. UDP-glucose 4-epimerase (EC 5.1.3.2), encoded by PA14_11260.
- UDP-alpha-D-galactose <-> UDP-alpha-D-galactofuranose in the intracellular. UDP-D-galactopyranose furanomutase (EC 5.4.99.9), no gene assigned.
- H2O + N-acetyl-D-galactosamine 6-phosphate <-> acetate + D-galactosamine 6-phosphate in the intracellular. N-acetyl-D-galactosamine 6-phosphate amidohydrolase (EC 3.5.1.25), encoded by MetaCyc_GI5K_1269_MONOMER.

Genes: PA14_70270, MetaCyc_GI5K_5721_MONOMER, PA14_22930, PA14_38350, MetaCyc_GI5K_3102_MONOMER, PA14_11260, MetaCyc_GI5K_1269_MONOMER